CFT073 (PaulineGHG/aucomana): nicotine biosynthesis
Organism: an organism or community that the file does not name
3 reactions and 3 genes.

- L-aspartate + dioxygen → H+ + 2-iminosuccinate + hydrogen peroxide in the cytosol. L-aspartate oxidase, encoded by (c3098) or (c0825).
- 2-iminosuccinate + glycerone phosphate → quinolinate + 2 H2O + phosphate in the cytosol. Quinolinate synthetase A, encoded by c0825.
- 5-phospho-α-D-ribose 1-diphosphate + quinolinate + 2 H+ → β-nicotinate D-ribonucleotide + diphosphate + CO2 in the cytosol. Nicotinate-nucleotide pyrophosphorylase (carboxylating), encoded by c0128.